Recon2.2_FBC_trimmed_final (PhysiCelldFBA/dfba_sbml_models): Squalene and cholesterol synthesis
Organism: an organism or community that the file does not name
4 reactions and 4 genes.
The model file names no subsystems; reactions are grouped by the subsystem or pathway that their identifiers have in BiGG, VMH, KEGG or MetaCyc, so a group may be only a fragment of its pathway.

1. Desmosterol reductase
   desmosterol + H+ + NADPH(4-) → cholesterol + NADP(3-)  (endoplasmic reticulum)
   Genes: HGNC_2859

2. mevalonate kinase (atp) cytosol
   ATP(4-) + (R)-mevalonate → (R)-5-phosphonatomevalonate(3-) + ADP(3-) + H+  (cytoplasm)
   Genes: HGNC_7530

3. phosphomevalonate kinase, cytosol
   (R)-5-phosphonatomevalonate(3-) + ATP(4-) → (R)-5-diphosphomevalonic acid + ADP(3-)  (cytoplasm)
   Genes: HGNC_9141

4. diphosphomevalonate decarboxylase, cytosol
   (R)-5-diphosphomevalonic acid + ATP(4-) → ADP(3-) + CO2 + isopentenyl diphosphate(3-) + phosphate  (cytoplasm)
   Genes: HGNC_7529